A KEGG organism pathway
Organism: Endosymbiont 'TC1' of Trimyema compressum (Prokaryotes > Bacteria > other Bacillota > unclassified Bacillota)
Derived from the reference map by orthology, which does not show that the pathway is active here.
Only part of this genome's gene assignments is listed here.

## Reaction sequence 1
(1) Acetyl-CoA <=> Acetyl phosphate. Acetyl-CoA + Orthophosphate <=> CoA + Acetyl phosphate (R00230, EC 2.3.1.8). Catalysed by putative phosphotransacetylase: AZF37_02450.
(2) Acetyl phosphate <=> Acetate. ATP + Acetate <=> ADP + Acetyl phosphate (R00315, EC 2.7.2.1). Catalysed by acetate kinase: AZF37_04550.

## Reaction sequence 2 (genes listed for only part of it)
(1) CO2 + D-Ribulose 1,5-bisphosphate <=> 3-Phospho-D-glycerate. Reaction R00024.
(2) 3-Phospho-D-glycerate <=> 3-Phospho-D-glyceroyl phosphate. ATP + 3-Phospho-D-glycerate <=> ADP + 3-Phospho-D-glyceroyl phosphate (R01512, EC 2.7.2.3). Catalysed by phosphoglycerate kinase: AZF37_03870.
(3) 3-Phospho-D-glyceroyl phosphate <=> D-Glyceraldehyde 3-phosphate. D-Glyceraldehyde 3-phosphate + Orthophosphate + NAD+ <=> 3-Phospho-D-glyceroyl phosphate + NADH + H+ (R01061, EC 1.2.1.12). Catalysed by glyceraldehyde 3-phosphate dehydrogenase (phosphorylating): AZF37_03865.
(4) D-Glyceraldehyde 3-phosphate <=> Glycerone phosphate. Reaction R01015.
(5) D-Glyceraldehyde 3-phosphate + Glycerone phosphate <=> D-Fructose 1,6-bisphosphate. D-Fructose 1,6-bisphosphate <=> Glycerone phosphate + D-Glyceraldehyde 3-phosphate (R01068, EC 4.1.2.13). Catalysed by fructose-bisphosphate aldolase, class II: AZF37_08455.
(6) D-Fructose 1,6-bisphosphate <=> D-Fructose 6-phosphate. Reaction R00762.
(7) D-Fructose 6-phosphate + D-Glyceraldehyde 3-phosphate <=> D-Erythrose 4-phosphate + D-Xylulose 5-phosphate (R01067, EC 2.2.1.1). Catalysed by transketolase: AZF37_09365, AZF37_09370.
(8) D-Erythrose 4-phosphate + Glycerone phosphate <=> Sedoheptulose 1,7-bisphosphate. Sedoheptulose 1,7-bisphosphate <=> Glycerone phosphate + D-Erythrose 4-phosphate (R01829, EC 4.1.2.13). Catalysed by fructose-bisphosphate aldolase, class II: AZF37_08455.
(9) From the product of step 7: D-Erythrose 4-phosphate + D-Fructose 6-phosphate <=> Sedoheptulose 7-phosphate + D-Glyceraldehyde 3-phosphate. Reaction R08575.
(10) From the product of step 8: Sedoheptulose 1,7-bisphosphate <=> Sedoheptulose 7-phosphate. Reaction R01845.
(11) Sedoheptulose 7-phosphate + D-Glyceraldehyde 3-phosphate <=> D-Ribose 5-phosphate + D-Xylulose 5-phosphate (R01641, EC 2.2.1.1). Catalysed by transketolase: AZF37_09365, AZF37_09370.
(12) D-Ribose 5-phosphate <=> D-Ribulose 5-phosphate (R01056, EC 5.3.1.6). Catalysed by ribose 5-phosphate isomerase B: AZF37_00130.
(13) From the product of step 11: D-Xylulose 5-phosphate <=> D-Ribulose 5-phosphate. D-Ribulose 5-phosphate <=> D-Xylulose 5-phosphate (R01529, EC 5.1.3.1). Catalysed by ribulose-phosphate 3-epimerase: AZF37_04520.
(14) D-Ribulose 5-phosphate <=> D-Ribulose 1,5-bisphosphate. Reaction R01523.

## Reaction sequence 3 (genes listed for only part of it)
(1) beta-D-Glucose 6-phosphate <=> D-Glucono-1,5-lactone 6-phosphate. Reaction R02736 or R10907.
(2) D-Glucono-1,5-lactone 6-phosphate <=> 6-Phospho-D-gluconate. Reaction R02035.
(3) 6-Phospho-D-gluconate <=> D-Ribulose 5-phosphate. Reaction R01528 or R10221.
(4) D-Ribulose 5-phosphate <=> D-Xylulose 5-phosphate. Reaction R01529 (AZF37_04520), as in step 13 of reaction sequence 2.
(5) From the product of step 3: D-Ribulose 5-phosphate <=> D-Ribose 5-phosphate. Reaction R01056 (AZF37_00130), as in step 12 of reaction sequence 2.
(6) D-Ribose 5-phosphate + D-Xylulose 5-phosphate <=> Sedoheptulose 7-phosphate + D-Glyceraldehyde 3-phosphate. Reaction R01641 (AZF37_09365, AZF37_09370), as in step 11 of reaction sequence 2.
(7) Sedoheptulose 7-phosphate + D-Glyceraldehyde 3-phosphate <=> D-Erythrose 4-phosphate + D-Fructose 6-phosphate. Reaction R08575.
(8) D-Erythrose 4-phosphate + D-Xylulose 5-phosphate <=> D-Fructose 6-phosphate + D-Glyceraldehyde 3-phosphate. Reaction R01067 (AZF37_09365, AZF37_09370), as in step 7 of reaction sequence 2.
(9) D-Fructose 6-phosphate <=> alpha-D-Glucose 6-phosphate. alpha-D-Glucose 6-phosphate <=> D-Fructose 6-phosphate (R13199, EC 5.3.1.9). Catalysed by glucose-6-phosphate isomerase: AZF37_05915.
(10) alpha-D-Glucose 6-phosphate <=> beta-D-Glucose 6-phosphate (R02739, EC 5.3.1.9). Catalysed by glucose-6-phosphate isomerase: AZF37_05915.

## Further reactions
Acetyl-CoA <=> Malonyl-CoA. ATP + Acetyl-CoA + HCO3- <=> ADP + Orthophosphate + Malonyl-CoA (R00742, EC 6.4.1.2). Catalysed by acetyl-CoA carboxylase, biotin carboxylase subunit: AZF37_04085, AZF37_09125; acetyl-CoA carboxylase carboxyl transferase subunit alpha: AZF37_09115; acetyl-CoA carboxylase carboxyl transferase subunit beta: AZF37_09120.
Fumarate <=> (S)-Malate. (S)-Malate <=> Fumarate + H2O (R01082, EC 4.2.1.2). Catalysed by fumarate hydratase subunit alpha: AZF37_04860; fumarate hydratase subunit beta: AZF37_04865.
Acetyl-CoA <=> Pyruvate. 2 Reduced ferredoxin + Acetyl-CoA + CO2 + 2 H+ <=> 2 Oxidized ferredoxin + Pyruvate + CoA (R01196, EC 1.2.7.1). Catalysed by pyruvate-ferredoxin/flavodoxin oxidoreductase: AZF37_07875.
Acetyl-CoA <=> Pyruvate. Pyruvate + CoA + Oxidized flavodoxin <=> Acetyl-CoA + CO2 + Reduced flavodoxin (R10866, EC 1.2.8.1). Catalysed by pyruvate-ferredoxin/flavodoxin oxidoreductase: AZF37_07875.
Pyruvate <=> Phosphoenolpyruvate. ATP + Pyruvate + Orthophosphate <=> AMP + Phosphoenolpyruvate + Diphosphate (R00206, EC 2.7.9.1). Catalysed by pyruvate, orthophosphate dikinase: AZF37_05040.
2-Oxoglutarate <=> Isocitrate. Isocitrate + NADP+ <=> 2-Oxoglutarate + CO2 + NADPH + H+ (R00267, EC 1.1.1.42). Catalysed by isocitrate dehydrogenase: AZF37_07880.
Isocitrate <=> cis-Aconitate. Isocitrate <=> cis-Aconitate + H2O (R01900, EC 4.2.1.3). Catalysed by aconitate hydratase: AZF37_06735.
cis-Aconitate <=> Citrate. Citrate <=> cis-Aconitate + H2O (R01325, EC 4.2.1.3). Catalysed by aconitate hydratase: AZF37_06735.
Oxaloacetate + Acetyl-CoA <=> Citrate. Citrate + CoA <=> Acetyl-CoA + H2O + Oxaloacetate (R00351, EC 2.3.3.1, 2.3.3.5). Catalysed by citrate synthase: AZF37_06790.
Isocitrate <=> Oxalosuccinate. Isocitrate + NADP+ <=> Oxalosuccinate + NADPH + H+ (R01899, EC 1.1.1.42). Catalysed by isocitrate dehydrogenase: AZF37_07880.
Oxalosuccinate <=> 2-Oxoglutarate. Oxalosuccinate <=> 2-Oxoglutarate + CO2 (R00268, EC 1.1.1.42). Catalysed by isocitrate dehydrogenase: AZF37_07880.
2-Oxoglutarate <=> L-Glutamate. L-Glutamate + NADP+ + H2O <=> 2-Oxoglutarate + Ammonia + NADPH + H+ (R00248, EC 1.4.1.13). Catalysed by glutamate synthase (NADPH) small chain: AZF37_05575.
2-Phospho-D-glycerate <=> Phosphoenolpyruvate. 2-Phospho-D-glycerate <=> Phosphoenolpyruvate + H2O (R00658, EC 4.2.1.11). Catalysed by enolase 1/2/3: eno (AZF37_03880).
Formate + Tetrahydrofolate <=> 10-Formyltetrahydrofolate. Tetrahydrofolate + Formate + ATP <=> ADP + Orthophosphate + 10-Formyltetrahydrofolate (R00943, EC 6.3.4.3). Catalysed by formate--tetrahydrofolate ligase: AZF37_09155.
10-Formyltetrahydrofolate <=> 5,10-Methenyltetrahydrofolate. 5,10-Methenyltetrahydrofolate + H2O <=> 10-Formyltetrahydrofolate + H+ (R01655, EC 3.5.4.9). Catalysed by methylenetetrahydrofolate dehydrogenase (NADP+) / methenyltetrahydrofolate cyclohydrolase: AZF37_05570.
5,10-Methenyltetrahydrofolate <=> 5,10-Methylenetetrahydrofolate. 5,10-Methylenetetrahydrofolate + NADP+ <=> 5,10-Methenyltetrahydrofolate + NADPH (R01220, EC 1.5.1.5). Catalysed by methylenetetrahydrofolate dehydrogenase (NADP+) / methenyltetrahydrofolate cyclohydrolase: AZF37_05570.
L-Aspartate <=> 4-Phospho-L-aspartate. ATP + L-Aspartate <=> ADP + 4-Phospho-L-aspartate (R00480, EC 2.7.2.4). Catalysed by aspartate kinase: AZF37_04745.
4-Phospho-L-aspartate <=> L-Aspartate 4-semialdehyde. L-Aspartate 4-semialdehyde + Orthophosphate + NADP+ <=> 4-Phospho-L-aspartate + NADPH + H+ (R02291, EC 1.2.1.11). Catalysed by aspartate-semialdehyde dehydrogenase: AZF37_06000.
Methylamine <=> 2-(Methylthio)ethanesulfonate. Methylamine + Coenzyme M <=> Ammonia + 2-(Methylthio)ethanesulfonate (R09998, EC 2.1.1.248). Catalysed by methylamine---corrinoid protein Co-methyltransferase: AZF37_07305.
D-Fructose 6-phosphate <=> D-Fructose 1,6-bisphosphate. ATP + D-Fructose 6-phosphate <=> ADP + D-Fructose 1,6-bisphosphate (R00756, EC 2.7.1.11). Catalysed by ATP-dependent phosphofructokinase / diphosphate-dependent phosphofructokinase: AZF37_07295.
(Z)-But-2-ene-1,2,3-tricarboxylate <=> (2S,3R)-3-Hydroxybutane-1,2,3-tricarboxylate. (2S,3R)-3-Hydroxybutane-1,2,3-tricarboxylate <=> (Z)-But-2-ene-1,2,3-tricarboxylate + H2O (R04425, EC 4.2.1.99). Catalysed by aconitate hydratase A / 2-methylisocitrate dehydratase: AZF37_06735.
Pyruvate <=> Phosphoenolpyruvate. ATP + Pyruvate <=> ADP + Phosphoenolpyruvate (R00200, EC 2.7.1.40). Catalysed by pyruvate kinase: AZF37_06705.
Pyruvate <=> Acetyl-CoA. Pyruvate + CoA + NAD+ <=> Acetyl-CoA + CO2 + NADH + H+ (R00209, EC 1.2.1.104). Catalysed by dihydrolipoyl dehydrogenase: AZF37_05375.
L-Glutamate <=> L-Glutamine. 2 L-Glutamate + NADP+ <=> L-Glutamine + 2-Oxoglutarate + NADPH + H+ (R00114, EC 1.4.1.13). Catalysed by glutamate synthase (NADPH) small chain: AZF37_05575.
2-Oxoglutarate <=> Succinyl-CoA. 2-Oxoglutarate + CoA + NAD+ <=> Succinyl-CoA + CO2 + NADH + H+ (R08549, EC 1.2.1.105). Catalysed by dihydrolipoyl dehydrogenase: AZF37_05375.
L-Glutamate <=> L-Glutamyl-tRNA(Glu). tRNA(Glu) + L-Glutamate + ATP <=> L-Glutamyl-tRNA(Glu) + Diphosphate + AMP (R05578, EC 6.1.1.17). Catalysed by glutamyl-tRNA synthetase: AZF37_05115.
3-Phospho-D-glycerate <=> 3-Phosphonooxypyruvate. 3-Phospho-D-glycerate + NAD+ <=> 3-Phosphonooxypyruvate + NADH + H+ (R01513, EC 1.1.1.95). Catalysed by D-3-phosphoglycerate dehydrogenase / 2-oxoglutarate reductase: AZF37_06650.
D-Fructose 6-phosphate <=> D-Fructose 1,6-bisphosphate. Diphosphate + D-Fructose 6-phosphate <=> Orthophosphate + D-Fructose 1,6-bisphosphate (R00764, EC 2.7.1.90). Catalysed by ATP-dependent phosphofructokinase / diphosphate-dependent phosphofructokinase: AZF37_07295.
D-Ribose 5-phosphate <=> 5-Phospho-alpha-D-ribose 1-diphosphate. ATP + D-Ribose 5-phosphate <=> AMP + 5-Phospho-alpha-D-ribose 1-diphosphate (R01049, EC 2.7.6.1). Catalysed by ribose-phosphate pyrophosphokinase: AZF37_09255.
2-Phospho-D-glycerate <=> 3-Phospho-D-glycerate (R01518, EC 5.4.2.12). Catalysed by 2,3-bisphosphoglycerate-independent phosphoglycerate mutase: AZF37_03875; 2,3-bisphosphoglycerate-independent phosphoglycerate mutase: AZF37_00175.
alpha-D-Glucose 6-phosphate <=> beta-D-Fructose 6-phosphate (R02740, EC 5.3.1.9). Catalysed by glucose-6-phosphate isomerase: AZF37_05915.
Nicotinate <=> 6-Hydroxynicotinate. Nicotinate + NADP+ + H2O <=> 6-Hydroxynicotinate + NADPH + H+ (R01720, EC 1.17.1.5). Catalysed by nicotinate dehydrogenase small FeS subunit: AZF37_06400.
L-Aspartate 4-semialdehyde <=> (2S,4S)-4-Hydroxy-2,3,4,5-tetrahydrodipicolinate. L-Aspartate 4-semialdehyde + Pyruvate <=> (2S,4S)-4-Hydroxy-2,3,4,5-tetrahydrodipicolinate + H2O (R10147, EC 4.3.3.7). Catalysed by 4-hydroxy-tetrahydrodipicolinate synthase: AZF37_05995.
Ammonia <=> L-Glutamine. ATP + L-Glutamate + Ammonia <=> ADP + Orthophosphate + L-Glutamine (R00253, EC 6.3.1.2). Catalysed by glutamine synthetase: AZF37_04635.
3'-Phosphoadenylyl sulfate <=> Adenylyl sulfate. 3'-Phosphoadenylyl sulfate + H2O <=> Adenylyl sulfate + Orthophosphate (R00508, EC 3.1.3.7). Catalysed by bifunctional oligoribonuclease and PAP phosphatase NrnA: AZF37_03760.
Carbamoyl phosphate <=> Ammonia + CO2. ATP + Ammonia + HCO3- <=> ADP + Carbamoyl phosphate + H2O (R00150, EC 2.7.2.2). Catalysed by carbamate kinase: AZF37_06470.
D-Glucose 1-phosphate <=> UDP-glucose. UTP + D-Glucose 1-phosphate <=> Diphosphate + UDP-glucose (R00289, EC 2.7.7.9). Catalysed by UTP--glucose-1-phosphate uridylyltransferase: AZF37_04750.
D-Fructose 1-phosphate <=> Glycerone phosphate. D-Fructose 1-phosphate <=> Glycerone phosphate + D-Glyceraldehyde (R02568, EC 4.1.2.13). Catalysed by fructose-bisphosphate aldolase, class II: AZF37_08455.
D-Glucose 1-phosphate <=> alpha-D-Glucose 6-phosphate (R00959, EC 5.4.2.2). Catalysed by phosphoglucomutase: AZF37_06810.
O-Phospho-L-homoserine <=> L-Threonine. O-Phospho-L-homoserine + H2O <=> L-Threonine + Orthophosphate (R01466, EC 4.2.3.1). Catalysed by threonine synthase: AZF37_02200, AZF37_06480.
L-Homoserine <=> L-Aspartate 4-semialdehyde. L-Homoserine + NAD+ <=> L-Aspartate 4-semialdehyde + NADH + H+ (R01773, EC 1.1.1.3). Catalysed by homoserine dehydrogenase: AZF37_04740.
L-Homoserine <=> L-Aspartate 4-semialdehyde. L-Homoserine + NADP+ <=> L-Aspartate 4-semialdehyde + NADPH + H+ (R01775, EC 1.1.1.3). Catalysed by homoserine dehydrogenase: AZF37_04740.
LL-2,6-Diaminoheptanedioate <=> meso-2,6-Diaminoheptanedioate (R02735, EC 5.1.1.7). Catalysed by diaminopimelate epimerase: AZF37_01190.
meso-2,6-Diaminoheptanedioate <=> L-Lysine. meso-2,6-Diaminoheptanedioate <=> L-Lysine + CO2 (R00451, EC 4.1.1.20). Catalysed by diaminopimelate decarboxylase: AZF37_04670.
D-Allose 6-phosphate <=> D-Allulose 6-phosphate (R09030, EC 5.3.1.6). Catalysed by ribose 5-phosphate isomerase B: AZF37_00130.
2,3,4,5-Tetrahydrodipicolinate <=> (2S,4S)-4-Hydroxy-2,3,4,5-tetrahydrodipicolinate. 2,3,4,5-Tetrahydrodipicolinate + NAD+ + H2O <=> (2S,4S)-4-Hydroxy-2,3,4,5-tetrahydrodipicolinate + NADH + H+ (R04198, EC 1.17.1.8). Catalysed by 4-hydroxy-tetrahydrodipicolinate reductase: AZF37_06005.
2,3,4,5-Tetrahydrodipicolinate <=> (2S,4S)-4-Hydroxy-2,3,4,5-tetrahydrodipicolinate. 2,3,4,5-Tetrahydrodipicolinate + NADP+ + H2O <=> (2S,4S)-4-Hydroxy-2,3,4,5-tetrahydrodipicolinate + NADPH + H+ (R04199, EC 1.17.1.8). Catalysed by 4-hydroxy-tetrahydrodipicolinate reductase: AZF37_06005.
N-Succinyl-LL-2,6-diaminoheptanedioate <=> N-Succinyl-2-L-amino-6-oxoheptanedioate. N-Succinyl-LL-2,6-diaminoheptanedioate + 2-Oxoglutarate <=> N-Succinyl-2-L-amino-6-oxoheptanedioate + L-Glutamate (R04475, EC 2.6.1.17). Catalysed by acetylornithine/N-succinyldiaminopimelate aminotransferase: AZF37_08515.

This pathway is Microbial metabolism in diverse environments - Endosymbiont 'TC1' of Trimyema compressum.
KEGG pathway ett01120
Class: Pathway map

## Modules complete in this genome
Phosphate acetyltransferase-acetate kinase pathway, acetyl-CoA => acetate (M00579)
